Vitamin B2 metabolism in Actinobacillus pleuropneumoniae serovar 7 str AP76
Subsystem of AGORA2 Actinobacillus pleuropneumoniae serovar 7 str AP76, a genome-scale metabolic model of Actinobacillus pleuropneumoniae serovar 7 str AP76, version 2.01. It holds 14 reactions and 12 genes.

reaction | equation | compartment | EC | gene rule | PMID
3,4-Dihydroxy-2-butanone-4-phosphate synthase | D-ribulose 5-phosphate(2-) => 3,4-dihydroxy-2-butanone 4-phosphate + Formate + H+ | cytosol | 4.1.99.12 | 537457.7.418_6.peg | -
riboflavin synthase | 4-(1-D-Ribitylamino)-5-aminouracil + 3,4-dihydroxy-2-butanone 4-phosphate => 6,7-Dimethyl-8-(1-D-ribityl)lumazine + 2 H2O + phosphate | cytosol | 2.5.1.9 | 537457.7.419_8.peg | -
riboflavin synthase | 2 6,7-Dimethyl-8-(1-D-ribityl)lumazine => 4-(1-D-Ribitylamino)-5-aminouracil + Riboflavin | cytosol | 2.5.1.9 | 537457.7.417_10.peg | -
Riboflavin Kinase | ATP + Riboflavin => ADP + FMN + H+ | cytosol | 2.7.1.26 | 537457.7.45_17_19.peg | -
FMN Adenylyltransferase | ATP + FMN + H+ => FAD + Diphosphate | cytosol | 2.7.7.2 | 537457.7.45_17_19.peg | -
FMN reductase | FMN + H+ + NADH => Reduced FMN + NAD+ | cytosol | 1.5.1.29 | WP_005602917.1 | -
diaminohydroxyphosphoribosylaminopryrimidine deaminase (25drapp) | 2,5-Diamino-6-(ribosylamino)-4-(3H)-pyrimidinone 5-phosphate + H2O + H+ => 5-Amino-6-(5-phosphoribosylamino)uracil + Ammonium | cytosol | 3.5.4.26 | 537457.7.416_2_5.peg | -
5-amino-6-(5-phosphoribosylamino)uracil reductase | 5-Amino-6-(5-phosphoribosylamino)uracil + H+ + NADPH => 5-Amino-6-(5-phosphoribitylamino)uracil + NADP+ | cytosol | 1.1.1.193 | 537457.7.416_2_5.peg | -
pyrimidine phosphatase | 5-Amino-6-(5-phosphoribitylamino)uracil + H2O => 4-(1-D-Ribitylamino)-5-aminouracil + phosphate | cytosol | 3.1.3.- | - | -
Ferroxidase | 4 Fe2+ + 4 H+ + O2 => 4 Fe3+ + 2 H2O | cytosol | 1.16.3.1 | APP7_RS08005 | -
GTP cyclohydrolase II | GTP + 3 H2O => 2,5-Diamino-6-hydroxy-4-(5-phosphoribosylamino)-pyrimidine + Formate + 2 H+ + Diphosphate | cytosol | 3.5.4.25 | 537457.7.418_6.peg | -
diaminohydroxyphosphoribosylaminopyrimidine deaminase | 2,5-Diamino-6-hydroxy-4-(5-phosphoribosylamino)-pyrimidine + H2O + H+ => 5-Amino-6-(5-phosphoribosylamino)uracil + Ammonium | cytosol | 3.5.4.26 | APP7_RS02070 and APP7_RS02070 | -
GTP diphosphokinase | ATP + GTP => AMP + Guanosine 3-diphosphate 5-triphosphate + H+ | cytosol | 2.7.6.5 | APP7_RS02185 or WP_012478350.1 | -
5-Nucleotidase (dTMP) | H2O + NMN => phosphate + N-Ribosylnicotinamide | cytosol | 3.1.3.35, 3.1.3.5, 3.1.3.89 | APP7_RS09475 or APP7_RS04225 | -

Genes: 537457.7.416_2_5.peg, 537457.7.418_6.peg, APP7_RS02070, APP7_RS08005, 537457.7.45_17_19.peg, WP_005602917.1, APP7_RS02185, WP_012478350.1, APP7_RS09475, APP7_RS04225, 537457.7.419_8.peg, 537457.7.417_10.peg